One subsystem of lane121s003980_megahit (franciscozorrilla/soil_auxo), a genome-scale metabolic model of an organism or community that the file does not name: 4 reactions and 2 genes.
The model file names no subsystems; reactions are grouped by the subsystem or pathway that their identifiers have in BiGG, VMH, KEGG or MetaCyc, so a group may be only a fragment of its pathway.

- Dehydroglycine + H2O + H+ -> Glyoxylate + Ammonium in the cytosol. Dehydroglycine Hydratase, spontaneous (no gene).
- Glyoxylate + H+ + NADH -> Glycolate + NAD+ in the cytosol. Glycolate dehydrogenase (NAD) (EC 1.1.1.26, 1.1.1.29, 1.1.1.79), encoded by k141_124_flag_0_multi_258_5493_len_283475_297.
- Glyoxylate + H+ + NADPH -> Glycolate + NADP+ in the cytosol. Glycolate dehydrogenase (NADP) (EC 1.1.1.79), encoded by k141_124_flag_0_multi_258_5493_len_283475_297.
- ATP + (R)-Glycerate -> 3-Phospho-D-glycerate + ADP + H+ in the cytosol. Glycerate kinase (EC 2.7.1.31), encoded by k141_130_flag_0_multi_277_8506_len_44634_1.

Genes: k141_130_flag_0_multi_277_8506_len_44634_1, k141_124_flag_0_multi_258_5493_len_283475_297

Subsystem: Glyoxylate Metabolism